Glyoxylate and dicarboxylate metabolism in Lactobacillus gasseri SV 16A US
Subsystem of AGORA2 Lactobacillus gasseri SV 16A US, a genome-scale metabolic model of Lactobacillus gasseri SV 16A US, version 2.01. It holds 7 reactions and 9 genes.
Reactions are grouped by the subsystem they have in other AGORA2 strains.

1. 3-Ethylmalate glyoxylate-lyase (CoA-butanoylating) (EMGL)
   3-Ethylmalate + Coenzyme A + proton <-> Butanoyl-CoA + glyoxylate + Water  (cytoplasm)
   Genes: WP_003651612.1

2. Formyl-CoA transferase (FORMCOAT), EC 2.8.3.16
   formyl-CoA(4-) + proton + oxalate(2-) -> Formate + oxalyl-CoA  (cytoplasm)
   Genes: WP_003647862.1

3. Glycoaldehyde:CO2 ligase (GCALDL), EC 4.1.1.40
   Carbon dioxide + glycolaldehyde -> proton + 3-hydroxypyruvate  (cytoplasm)
   Genes: HMPREF5175_RS05405
   MetaNetX MNXR3013

4. hydroxypyruvate isomerase (HPYRI), EC 5.3.1.22
   3-hydroxypyruvate <-> 2-Hydroxy-3-oxopropanoate  (cytoplasm)
   Genes: WP_003647661.1 or WP_003647662.1
   MetaNetX MNXR3014

5. tartronate semialdehyde reductase irreversible (TRSAR)
   2-Hydroxy-3-oxopropanoate + proton + Nicotinamide adenine dinucleotide - reduced -> D-glycerate + Nicotinamide adenine dinucleotide  (cytoplasm)
   Genes: HMPREF5175_RS02125 or HMPREF5175_RS02120 or HMPREF5175_RS02125 or HMPREF5175_RS02120

6. Glycerate Kinase (GLYCK2), EC 2.7.1.165, 2.7.1.31
   ATP + D-glycerate -> D-Glycerate 2-phosphate + ADP + proton  (cytoplasm)
   Genes: HMPREF5175_RS00900 or WP_003647548.1
   KEGG R08572; MetaNetX MNXR100329

7. tartronate semialdehyde reductase, NADP (TRSARry), EC 1.1.1.60
   2-Hydroxy-3-oxopropanoate + proton + Nicotinamide adenine dinucleotide phosphate - reduced <-> D-glycerate + Nicotinamide adenine dinucleotide phosphate  (cytoplasm)
   Genes: HMPREF5175_RS02125 or HMPREF5175_RS02120 or HMPREF5175_RS02120 or HMPREF5175_RS02125
   MetaNetX MNXR6034

Genes: WP_003651612.1, WP_003647862.1, HMPREF5175_RS05405, HMPREF5175_RS00900, WP_003647548.1, WP_003647661.1, WP_003647662.1, HMPREF5175_RS02125, HMPREF5175_RS02120